A KEGG organism pathway
Organism: Pseudodesulfovibrio cashew (Prokaryotes > Bacteria > Thermodesulfobacteriota > Pseudodesulfovibrio) (part 1 of 2)
Genes are placed on KEGG's reference pathway by orthology. The organism may not use every step.

## Reaction sequence 1
1. Pyruvate <=> (S)-2-Acetolactate. (S)-2-Acetolactate + CO2 <=> 2 Pyruvate (R00226, EC 2.2.1.6). Catalysed by acetolactate synthase I/II/III large subunit: ilvB (GM415_14535), ilvB (GM415_14780); acetolactate synthase I/III small subunit: ilvN (GM415_05510), ilvN (GM415_14530), ilvN (GM415_14775).
2. (S)-2-Acetolactate <=> 3-Hydroxy-3-methyl-2-oxobutanoic acid (R05071, EC 1.1.1.86). Catalysed by ketol-acid reductoisomerase: ilvC (GM415_09135), ilvC (GM415_14525), ilvC (GM415_17865).
3. 3-Hydroxy-3-methyl-2-oxobutanoic acid <=> (R)-2,3-Dihydroxy-3-methylbutanoate. (R)-2,3-Dihydroxy-3-methylbutanoate + NADP+ <=> 3-Hydroxy-3-methyl-2-oxobutanoic acid + NADPH + H+ (R04440, EC 1.1.1.86). Catalysed by ketol-acid reductoisomerase: ilvC.
- Alternative to steps 2-3: (S)-2-Acetolactate => (R)-2,3-Dihydroxy-3-methylbutanoate. (R)-2,3-Dihydroxy-3-methylbutanoate + NADP+ <=> (S)-2-Acetolactate + NADPH + H+ (R04439, EC 1.1.1.86). Catalysed by ketol-acid reductoisomerase: ilvC.
4. (R)-2,3-Dihydroxy-3-methylbutanoate <=> 3-Methyl-2-oxobutanoic acid. (R)-2,3-Dihydroxy-3-methylbutanoate <=> 3-Methyl-2-oxobutanoic acid + H2O (R04441, EC 4.2.1.9). Catalysed by dihydroxy-acid dehydratase: ilvD (GM415_07670).
5. 3-Methyl-2-oxobutanoic acid <=> L-Valine. L-Valine + 2-Oxoglutarate <=> 3-Methyl-2-oxobutanoic acid + L-Glutamate (R01214, EC 2.6.1.42). Catalysed by branched-chain amino acid aminotransferase: GM415_12760, GM415_13500.
6. New starting compound: 2-Oxobutanoate <=> (S)-2-Aceto-2-hydroxybutanoate. Pyruvate + 2-Oxobutanoate <=> (S)-2-Aceto-2-hydroxybutanoate + CO2 (R08648, EC 2.2.1.6). Catalysed by acetolactate synthase I/II/III large subunit: ilvB; acetolactate synthase I/III small subunit: ilvN.
7. (S)-2-Aceto-2-hydroxybutanoate <=> (R)-3-Hydroxy-3-methyl-2-oxopentanoate (R05069, EC 1.1.1.86). Catalysed by ketol-acid reductoisomerase: ilvC.
8. (R)-3-Hydroxy-3-methyl-2-oxopentanoate <=> (R)-2,3-Dihydroxy-3-methylpentanoate. (R)-2,3-Dihydroxy-3-methylpentanoate + NADP+ <=> (R)-3-Hydroxy-3-methyl-2-oxopentanoate + NADPH + H+ (R05068, EC 1.1.1.86). Catalysed by ketol-acid reductoisomerase: ilvC.
9. (R)-2,3-Dihydroxy-3-methylpentanoate <=> (S)-3-Methyl-2-oxopentanoic acid. (R)-2,3-Dihydroxy-3-methylpentanoate <=> (S)-3-Methyl-2-oxopentanoic acid + H2O (R05070, EC 4.2.1.9). Catalysed by dihydroxy-acid dehydratase: ilvD.
10. (S)-3-Methyl-2-oxopentanoic acid <=> L-Isoleucine. L-Isoleucine + 2-Oxoglutarate <=> (S)-3-Methyl-2-oxopentanoic acid + L-Glutamate (R02199, EC 2.6.1.42). Catalysed by branched-chain amino acid aminotransferase: GM415_12760, GM415_13500.

## Reaction sequence 2
1. D-Glyceraldehyde 3-phosphate + Pyruvate <=> 1-Deoxy-D-xylulose 5-phosphate. Pyruvate + D-Glyceraldehyde 3-phosphate <=> 1-Deoxy-D-xylulose 5-phosphate + CO2 (R05636, EC 2.2.1.7). Catalysed by 1-deoxy-D-xylulose-5-phosphate synthase: dxs (GM415_01550).
2. 1-Deoxy-D-xylulose 5-phosphate <=> 2-C-Methyl-D-erythritol 4-phosphate. 2-C-Methyl-D-erythritol 4-phosphate + NADP+ <=> 1-Deoxy-D-xylulose 5-phosphate + NADPH + H+ (R05688, EC 1.1.1.267). Catalysed by 1-deoxy-D-xylulose-5-phosphate reductoisomerase: GM415_12045.
3. 2-C-Methyl-D-erythritol 4-phosphate <=> 4-(Cytidine 5'-diphospho)-2-C-methyl-D-erythritol. 2-C-Methyl-D-erythritol 4-phosphate + CTP <=> 4-(Cytidine 5'-diphospho)-2-C-methyl-D-erythritol + Diphosphate (R05633, EC 2.7.7.60). Catalysed by 2-C-methyl-D-erythritol 4-phosphate cytidylyltransferase / 2-C-methyl-D-erythritol 2,4-cyclodiphosphate synthase: ispD (GM415_04535).
4. 4-(Cytidine 5'-diphospho)-2-C-methyl-D-erythritol <=> 2-Phospho-4-(cytidine 5'-diphospho)-2-C-methyl-D-erythritol. 4-(Cytidine 5'-diphospho)-2-C-methyl-D-erythritol + ATP <=> 2-Phospho-4-(cytidine 5'-diphospho)-2-C-methyl-D-erythritol + ADP (R05634, EC 2.7.1.148). Catalysed by 4-diphosphocytidyl-2-C-methyl-D-erythritol kinase: GM415_10250.
5. 2-Phospho-4-(cytidine 5'-diphospho)-2-C-methyl-D-erythritol <=> 2-C-Methyl-D-erythritol 2,4-cyclodiphosphate. 2-Phospho-4-(cytidine 5'-diphospho)-2-C-methyl-D-erythritol <=> 2-C-Methyl-D-erythritol 2,4-cyclodiphosphate + CMP (R05637, EC 4.6.1.12). Catalysed by 2-C-methyl-D-erythritol 4-phosphate cytidylyltransferase / 2-C-methyl-D-erythritol 2,4-cyclodiphosphate synthase: ispD.
6. 2-C-Methyl-D-erythritol 2,4-cyclodiphosphate <=> 1-Hydroxy-2-methyl-2-butenyl 4-diphosphate. 2-C-Methyl-D-erythritol 2,4-cyclodiphosphate + 2 Reduced ferredoxin <=> 1-Hydroxy-2-methyl-2-butenyl 4-diphosphate + H2O + 2 Oxidized ferredoxin (R08689, EC 1.17.7.1). Catalysed by (E)-4-hydroxy-3-methylbut-2-enyl-diphosphate synthase: ispG (GM415_01040). Alternatively: 1-Hydroxy-2-methyl-2-butenyl 4-diphosphate + H2O + Oxidized flavodoxin <=> 2-C-Methyl-D-erythritol 2,4-cyclodiphosphate + Reduced flavodoxin (R10859, EC 1.17.7.3). Catalysed by (E)-4-hydroxy-3-methylbut-2-enyl-diphosphate synthase: ispG.
7. 1-Hydroxy-2-methyl-2-butenyl 4-diphosphate <=> Isopentenyl diphosphate. 1-Hydroxy-2-methyl-2-butenyl 4-diphosphate + 2 Reduced ferredoxin + 2 H+ <=> Isopentenyl diphosphate + 2 Oxidized ferredoxin + H2O (R05884, EC 1.17.7.4). Catalysed by 4-hydroxy-3-methylbut-2-en-1-yl diphosphate reductase: ispH (GM415_01480).
8. Isopentenyl diphosphate <=> Dimethylallyl diphosphate (R01123, EC 5.3.3.2). Catalysed by isopentenyl-diphosphate Delta-isomerase: GM415_14090.

## Reaction sequence 3
1. L-Aspartate <=> 4-Phospho-L-aspartate. ATP + L-Aspartate <=> ADP + 4-Phospho-L-aspartate (R00480, EC 2.7.2.4). Catalysed by aspartate kinase: GM415_14375.
2. 4-Phospho-L-aspartate <=> L-Aspartate 4-semialdehyde. L-Aspartate 4-semialdehyde + Orthophosphate + NADP+ <=> 4-Phospho-L-aspartate + NADPH + H+ (R02291, EC 1.2.1.11). Catalysed by aspartate-semialdehyde dehydrogenase: GM415_12755.
3. L-Aspartate 4-semialdehyde <=> (2S,4S)-4-Hydroxy-2,3,4,5-tetrahydrodipicolinate. L-Aspartate 4-semialdehyde + Pyruvate <=> (2S,4S)-4-Hydroxy-2,3,4,5-tetrahydrodipicolinate + H2O (R10147, EC 4.3.3.7). Catalysed by 4-hydroxy-tetrahydrodipicolinate synthase: GM415_13715.
4. (2S,4S)-4-Hydroxy-2,3,4,5-tetrahydrodipicolinate <=> 2,3,4,5-Tetrahydrodipicolinate. 2,3,4,5-Tetrahydrodipicolinate + NAD+ + H2O <=> (2S,4S)-4-Hydroxy-2,3,4,5-tetrahydrodipicolinate + NADH + H+ (R04198, EC 1.17.1.8). Catalysed by 4-hydroxy-tetrahydrodipicolinate reductase: GM415_14885. Alternatively: 2,3,4,5-Tetrahydrodipicolinate + NADP+ + H2O <=> (2S,4S)-4-Hydroxy-2,3,4,5-tetrahydrodipicolinate + NADPH + H+ (R04199, EC 1.17.1.8). Catalysed by 4-hydroxy-tetrahydrodipicolinate reductase: GM415_14885.
5. 2,3,4,5-Tetrahydrodipicolinate <=> LL-2,6-Diaminoheptanedioate. LL-2,6-Diaminoheptanedioate + 2-Oxoglutarate <=> 2,3,4,5-Tetrahydrodipicolinate + L-Glutamate + H2O (R07613, EC 2.6.1.83). Catalysed by LL-diaminopimelate aminotransferase: GM415_14040.
6. LL-2,6-Diaminoheptanedioate <=> meso-2,6-Diaminoheptanedioate (R02735, EC 5.1.1.7). Catalysed by diaminopimelate epimerase: GM415_04705.
7. meso-2,6-Diaminoheptanedioate <=> L-Lysine. meso-2,6-Diaminoheptanedioate <=> L-Lysine + CO2 (R00451, EC 4.1.1.20). Catalysed by diaminopimelate decarboxylase: lysA (GM415_13995).

## Reaction sequence 4
1. Chorismate <=> Anthranilate. Chorismate + Ammonia <=> Anthranilate + Pyruvate + H2O (R00985, EC 4.1.3.27). Catalysed by anthranilate synthase component I: GM415_01320; anthranilate synthase component II: GM415_01325. Alternatively: Chorismate + L-Glutamine <=> Anthranilate + Pyruvate + L-Glutamate (R00986, EC 4.1.3.27). Catalysed by anthranilate synthase component I: GM415_01320; anthranilate synthase component II: GM415_01325.
2. Anthranilate <=> N-(5-Phospho-D-ribosyl)anthranilate. N-(5-Phospho-D-ribosyl)anthranilate + Diphosphate <=> Anthranilate + 5-Phospho-alpha-D-ribose 1-diphosphate (R01073, EC 2.4.2.18). Catalysed by anthranilate phosphoribosyltransferase: trpD (GM415_01330).
3. N-(5-Phospho-D-ribosyl)anthranilate <=> 1-(2-Carboxyphenylamino)-1-deoxy-D-ribulose 5-phosphate (R03509, EC 5.3.1.24). Catalysed by phosphoribosylanthranilate isomerase: GM415_01340.
4. 1-(2-Carboxyphenylamino)-1-deoxy-D-ribulose 5-phosphate <=> Indoleglycerol phosphate. 1-(2-Carboxyphenylamino)-1-deoxy-D-ribulose 5-phosphate <=> Indoleglycerol phosphate + CO2 + H2O (R03508, EC 4.1.1.48). Catalysed by indole-3-glycerol phosphate synthase: GM415_01335.
5. Indoleglycerol phosphate <=> L-Tryptophan. L-Serine + Indoleglycerol phosphate <=> L-Tryptophan + D-Glyceraldehyde 3-phosphate + H2O (R02722, EC 4.2.1.20). Catalysed by tryptophan synthase alpha chain: GM415_01350; tryptophan synthase beta chain: trpB (GM415_01345); tryptophan synthase beta chain: GM415_00890.

## Reaction sequence 5
1. 3-Methyl-2-oxobutanoic acid + Acetyl-CoA <=> alpha-Isopropylmalate. alpha-Isopropylmalate + CoA <=> Acetyl-CoA + 3-Methyl-2-oxobutanoic acid + H2O (R01213, EC 2.3.3.13). Catalysed by 2-isopropylmalate synthase: GM415_12700, GM415_14380.
2. alpha-Isopropylmalate <=> (2R,3S)-3-Isopropylmalate. alpha-Isopropylmalate <=> 2-Isopropylmaleate + H2O (R03968, EC 4.2.1.33). Catalysed by 3-isopropylmalate/(R)-2-methylmalate dehydratase large subunit: leuC (GM415_12705); 3-isopropylmalate/(R)-2-methylmalate dehydratase small subunit: leuD (GM415_12710). Then: (2R,3S)-3-Isopropylmalate <=> 2-Isopropylmaleate + H2O (R04001, EC 4.2.1.33). Catalysed by 3-isopropylmalate/(R)-2-methylmalate dehydratase large subunit: leuC; 3-isopropylmalate/(R)-2-methylmalate dehydratase small subunit: leuD.
3. (2R,3S)-3-Isopropylmalate => 4-Methyl-2-oxopentanoate. (2R,3S)-3-Isopropylmalate + NAD+ <=> (2S)-2-Isopropyl-3-oxosuccinate + NADH + H+ (R04426, EC 1.1.1.85). Catalysed by 3-isopropylmalate dehydrogenase: leuB (GM415_12715). Then: 4-Methyl-2-oxopentanoate + CO2 <=> (2S)-2-Isopropyl-3-oxosuccinate (R01652). Non-enzymatic.

## Reaction sequence 6
1. D-Glucose 1-phosphate <=> dTDP-glucose. dTTP + D-Glucose 1-phosphate <=> Diphosphate + dTDP-glucose (R02328, EC 2.7.7.24). Catalysed by glucose-1-phosphate thymidylyltransferase: rfbA (GM415_12590).
2. dTDP-glucose <=> dTDP-4-oxo-6-deoxy-D-glucose. dTDP-glucose <=> dTDP-4-oxo-6-deoxy-D-glucose + H2O (R06513, EC 4.2.1.46). Catalysed by dTDP-glucose 4,6-dehydratase: rfbB (GM415_12780).
3. dTDP-4-oxo-6-deoxy-D-glucose <=> dTDP-4-dehydro-beta-L-rhamnose (R06514, EC 5.1.3.13). Catalysed by dTDP-4-dehydrorhamnose 3,5-epimerase: rfbC (GM415_15890).
4. dTDP-4-dehydro-beta-L-rhamnose <=> dTDP-L-rhamnose. dTDP-L-rhamnose + NADP+ <=> dTDP-4-dehydro-beta-L-rhamnose + NADPH + H+ (R02777, EC 1.1.1.133). Catalysed by dTDP-4-dehydrorhamnose reductase: GM415_04325, rfbD (GM415_12775).

## Reaction sequence 7
1. Dimethylallyl diphosphate + Isopentenyl diphosphate <=> Geranyl diphosphate. Dimethylallyl diphosphate + Isopentenyl diphosphate <=> Diphosphate + Geranyl diphosphate (R01658, EC 2.5.1.1). Catalysed by geranylgeranyl diphosphate synthase, type II: GM415_01545.
2. Geranyl diphosphate + Isopentenyl diphosphate <=> trans,trans-Farnesyl diphosphate. Geranyl diphosphate + Isopentenyl diphosphate <=> Diphosphate + trans,trans-Farnesyl diphosphate (R02003, EC 2.5.1.10). Catalysed by geranylgeranyl diphosphate synthase, type II: GM415_01545.
3. trans,trans-Farnesyl diphosphate + Isopentenyl diphosphate <=> Geranylgeranyl diphosphate. trans,trans-Farnesyl diphosphate + Isopentenyl diphosphate <=> Diphosphate + Geranylgeranyl diphosphate (R02061, EC 2.5.1.29). Catalysed by geranylgeranyl diphosphate synthase, type II: GM415_01545.

## Reaction sequence 8
1. Siroheme <=> 12,18-Didecarboxysiroheme. Siroheme <=> 12,18-Didecarboxysiroheme + 2 CO2 (R12000, EC 4.1.1.111). Catalysed by siroheme decarboxylase: GM415_02955, GM415_11935.
2. 12,18-Didecarboxysiroheme <=> Fe-coproporphyrin III (R12001). Catalysed by Fe-coproporphyrin III synthase: ahbC (GM415_11950).
3. Fe-coproporphyrin III <=> Heme. Fe-coproporphyrin III + 2 S-Adenosyl-L-methionine <=> Heme + 2 CO2 + 2 5'-Deoxyadenosine + 2 L-Methionine (R12002, EC 1.3.98.6). Catalysed by AdoMet-dependent heme synthase: ahbD (GM415_11940).

## Reaction sequence 9
1. L-Serine <=> O-Acetyl-L-serine. L-Serine + Acetyl-CoA <=> O-Acetyl-L-serine + CoA (R00586, EC 2.3.1.30). Catalysed by serine O-acetyltransferase: GM415_12315, GM415_14820.
2. O-Acetyl-L-serine + Hydrogen sulfide <=> L-Cysteine. O-Acetyl-L-serine + Hydrogen sulfide <=> L-Cysteine + Acetate (R00897, EC 2.5.1.47). Catalysed by cysteine synthase: GM415_00485, cysK (GM415_14815).

## Reaction sequence 10 (genes listed for only part of it)
1. GTP <=> 2,5-Diamino-6-(5-phospho-D-ribosylamino)pyrimidin-4(3H)-one. GTP + 4 H2O <=> Formate + 2,5-Diamino-6-(5-phospho-D-ribosylamino)pyrimidin-4(3H)-one + 2 Orthophosphate (R00425, EC 3.5.4.25). Catalysed by 3,4-dihydroxy 2-butanone 4-phosphate synthase / GTP cyclohydrolase II: GM415_07165.
2. 2,5-Diamino-6-(5-phospho-D-ribosylamino)pyrimidin-4(3H)-one <=> 5-Amino-6-(5'-phosphoribosylamino)uracil. 2,5-Diamino-6-(5-phospho-D-ribosylamino)pyrimidin-4(3H)-one + H2O <=> 5-Amino-6-(5'-phosphoribosylamino)uracil + Ammonia (R03459, EC 3.5.4.26). Catalysed by diaminohydroxyphosphoribosylaminopyrimidine deaminase / 5-amino-6-(5-phosphoribosylamino)uracil reductase: ribD (GM415_08095).
3. 5-Amino-6-(5'-phosphoribosylamino)uracil <=> 5-Amino-6-(5'-phospho-D-ribitylamino)uracil. 5-Amino-6-(5'-phospho-D-ribitylamino)uracil + NADP+ <=> 5-Amino-6-(5'-phosphoribosylamino)uracil + NADPH + H+ (R03458, EC 1.1.1.193). Catalysed by diaminohydroxyphosphoribosylaminopyrimidine deaminase / 5-amino-6-(5-phosphoribosylamino)uracil reductase: ribD.
4. 5-Amino-6-(5'-phospho-D-ribitylamino)uracil <=> 5-Amino-6-(1-D-ribitylamino)uracil. Reaction R07280. No gene is listed for this step.
5. New starting compound: D-Ribulose 5-phosphate <=> L-3,4-Dihydroxybutan-2-one 4-phosphate. D-Ribulose 5-phosphate <=> L-3,4-Dihydroxybutan-2-one 4-phosphate + Formate (R07281, EC 4.1.99.12). Catalysed by 3,4-dihydroxy 2-butanone 4-phosphate synthase: ribB (GM415_10515); 3,4-dihydroxy 2-butanone 4-phosphate synthase / GTP cyclohydrolase II: GM415_07165.
6. 5-Amino-6-(1-D-ribitylamino)uracil + L-3,4-Dihydroxybutan-2-one 4-phosphate <=> 6,7-Dimethyl-8-(D-ribityl)lumazine. 5-Amino-6-(1-D-ribitylamino)uracil + L-3,4-Dihydroxybutan-2-one 4-phosphate <=> 6,7-Dimethyl-8-(D-ribityl)lumazine + 2 H2O + Orthophosphate (R04457, EC 2.5.1.78). Catalysed by 6,7-dimethyl-8-ribityllumazine synthase: GM415_07170.
7. 6,7-Dimethyl-8-(D-ribityl)lumazine <=> Riboflavin. 2 6,7-Dimethyl-8-(D-ribityl)lumazine <=> Riboflavin + 5-Amino-6-(1-D-ribitylamino)uracil (R00066, EC 2.5.1.9). Catalysed by riboflavin synthase: GM415_08090.
8. Riboflavin <=> FMN. ATP + Riboflavin <=> ADP + FMN (R00549, EC 2.7.1.26). Catalysed by riboflavin kinase / FMN adenylyltransferase: GM415_10210.
9. FMN <=> FAD. ATP + FMN <=> Diphosphate + FAD (R00161, EC 2.7.7.2). Catalysed by riboflavin kinase / FMN adenylyltransferase: GM415_10210.

## Reaction sequence 11 (genes listed for only part of it)
1. 5-Phospho-alpha-D-ribose 1-diphosphate <=> 1-(5-Phospho-D-ribosyl)-ATP. 1-(5-Phospho-D-ribosyl)-ATP + Diphosphate <=> ATP + 5-Phospho-alpha-D-ribose 1-diphosphate (R01071, EC 2.4.2.17). Catalysed by ATP phosphoribosyltransferase: GM415_06980.
2. 1-(5-Phospho-D-ribosyl)-ATP <=> Phosphoribosyl-AMP. Reaction R04035. No gene is listed for this step.
3. Phosphoribosyl-AMP <=> 5-(5-Phospho-D-ribosylaminoformimino)-1-(5-phosphoribosyl)-imidazole-4-carboxamide. Phosphoribosyl-AMP + H2O <=> 5-(5-Phospho-D-ribosylaminoformimino)-1-(5-phosphoribosyl)-imidazole-4-carboxamide (R04037, EC 3.5.4.19). Catalysed by phosphoribosyl-AMP cyclohydrolase: hisI (GM415_06975).
4. 5-(5-Phospho-D-ribosylaminoformimino)-1-(5-phosphoribosyl)-imidazole-4-carboxamide <=> N-(5'-Phospho-D-1'-ribulosylformimino)-5-amino-1-(5''-phospho-D-ribosyl)-4-imidazolecarboxamide (R04640, EC 5.3.1.16). Catalysed by phosphoribosylformimino-5-aminoimidazole carboxamide ribotide isomerase: hisA (GM415_16770).
5. N-(5'-Phospho-D-1'-ribulosylformimino)-5-amino-1-(5''-phospho-D-ribosyl)-4-imidazolecarboxamide <=> D-erythro-1-(Imidazol-4-yl)glycerol 3-phosphate. N-(5'-Phospho-D-1'-ribulosylformimino)-5-amino-1-(5''-phospho-D-ribosyl)-4-imidazolecarboxamide + L-Glutamine <=> D-erythro-1-(Imidazol-4-yl)glycerol 3-phosphate + 1-(5'-Phosphoribosyl)-5-amino-4-imidazolecarboxamide + L-Glutamate (R04558, EC 4.3.2.10). Catalysed by imidazole glycerol-phosphate synthase subunit HisF: hisF (GM415_13080); imidazole glycerol-phosphate synthase subunit HisH: hisH (GM415_13085).
6. D-erythro-1-(Imidazol-4-yl)glycerol 3-phosphate <=> 3-(Imidazol-4-yl)-2-oxopropyl phosphate. D-erythro-1-(Imidazol-4-yl)glycerol 3-phosphate <=> 3-(Imidazol-4-yl)-2-oxopropyl phosphate + H2O (R03457, EC 4.2.1.19). Catalysed by imidazoleglycerol-phosphate dehydratase: hisB (GM415_16780).
7. 3-(Imidazol-4-yl)-2-oxopropyl phosphate <=> L-Histidinol phosphate. L-Histidinol phosphate + 2-Oxoglutarate <=> 3-(Imidazol-4-yl)-2-oxopropyl phosphate + L-Glutamate (R03243, EC 2.6.1.9). Catalysed by histidinol-phosphate aminotransferase: hisC (GM415_07140), GM415_17615.
8. L-Histidinol phosphate <=> L-Histidinol. Reaction R03013. No gene is listed for this step.
9. L-Histidinol <=> L-Histidinal. L-Histidinol + NAD+ <=> L-Histidinal + NADH + H+ (R03012, EC 1.1.1.23). Catalysed by histidinol dehydrogenase: hisD (GM415_10915).
10. L-Histidinal <=> L-Histidine. L-Histidinal + H2O + NAD+ <=> L-Histidine + NADH + H+ (R01163, EC 1.1.1.23). Catalysed by histidinol dehydrogenase: hisD.

## Reaction sequence 12 (genes listed for only part of it)
1. L-Glutamyl-tRNA(Glu) <=> (S)-4-Amino-5-oxopentanoate. L-Glutamyl-tRNA(Glu) + NADPH + H+ <=> (S)-4-Amino-5-oxopentanoate + tRNA(Glu) + NADP+ (R04109, EC 1.2.1.70). Catalysed by glutamyl-tRNA reductase: GM415_13960.
2. (S)-4-Amino-5-oxopentanoate <=> 5-Aminolevulinate. 5-Aminolevulinate <=> (S)-4-Amino-5-oxopentanoate (R02272, EC 5.4.3.8). Catalysed by glutamate-1-semialdehyde 2,1-aminomutase: hemL (GM415_02950).
3. 5-Aminolevulinate <=> Porphobilinogen. 2 5-Aminolevulinate <=> Porphobilinogen + 2 H2O (R00036, EC 4.2.1.24). Catalysed by porphobilinogen synthase: hemB (GM415_11945).
4. Porphobilinogen <=> Hydroxymethylbilane. 4 Porphobilinogen + H2O <=> Hydroxymethylbilane + 4 Ammonia (R00084, EC 2.5.1.61). Catalysed by hydroxymethylbilane synthase: hemC (GM415_07825).
5. Hydroxymethylbilane <=> Uroporphyrinogen III. Hydroxymethylbilane <=> Uroporphyrinogen III + H2O (R03165, EC 4.2.1.75). Catalysed by uroporphyrinogen III methyltransferase / synthase: cobA (GM415_07890).
6. Uroporphyrinogen III <=> Precorrin 2. 2 S-Adenosyl-L-methionine + Uroporphyrinogen III <=> 2 S-Adenosyl-L-homocysteine + Precorrin 2 (R03194, EC 2.1.1.107). Catalysed by uroporphyrinogen III methyltransferase / synthase: cobA.
7. Precorrin 2 <=> Sirohydrochlorin. Precorrin 2 + NAD+ <=> Sirohydrochlorin + NADH + H+ (R03947, EC 1.3.1.76). Catalysed by precorrin-2 dehydrogenase: GM415_13970.
8. Sirohydrochlorin <=> Siroheme. Reaction R02864. No gene is listed for this step.

## Reaction sequence 13 (genes listed for only part of it)
1. L-Aspartate <=> 4-Phospho-L-aspartate. Reaction R00480 (GM415_14375), as in step 1 of reaction sequence 3.
2. 4-Phospho-L-aspartate <=> L-Aspartate 4-semialdehyde. Reaction R02291 (GM415_12755), as in step 2 of reaction sequence 3.
3. L-Aspartate 4-semialdehyde <=> L-Homoserine. L-Homoserine + NAD+ <=> L-Aspartate 4-semialdehyde + NADH + H+ (R01773, EC 1.1.1.3). Catalysed by homoserine dehydrogenase: GM415_13490. Alternatively: L-Homoserine + NADP+ <=> L-Aspartate 4-semialdehyde + NADPH + H+ (R01775, EC 1.1.1.3). Catalysed by homoserine dehydrogenase: GM415_13490.
4. L-Homoserine <=> O-Phospho-L-homoserine. Reaction R01771. No gene is listed for this step.
5. O-Phospho-L-homoserine <=> L-Threonine. O-Phospho-L-homoserine + H2O <=> L-Threonine + Orthophosphate (R01466, EC 4.2.3.1). Catalysed by threonine synthase: GM415_00480, GM415_08400, thrC (GM415_10860).

## Reaction sequence 14 (genes listed for only part of it)
1. Ammonia <=> L-Glutamine. ATP + L-Glutamate + Ammonia <=> ADP + Orthophosphate + L-Glutamine (R00253, EC 6.3.1.2). Catalysed by glutamine synthetase: GM415_03745, GM415_04655, GM415_10585.
2. L-Glutamine <=> Carbamoyl phosphate. 2 ATP + L-Glutamine + HCO3- + H2O <=> 2 ADP + Orthophosphate + L-Glutamate + Carbamoyl phosphate (R00575, EC 6.3.5.5). Catalysed by carbamoyl-phosphate synthase large subunit: carB (GM415_10745); carbamoyl-phosphate synthase small subunit: carA (GM415_11560).
3. Carbamoyl phosphate <=> L-Citrulline. Carbamoyl phosphate + L-Ornithine <=> Orthophosphate + L-Citrulline (R01398, EC 2.1.3.3). Catalysed by ornithine carbamoyltransferase: argF (GM415_11285).
4. L-Citrulline <=> N-(L-Arginino)succinate. ATP + L-Citrulline + L-Aspartate <=> AMP + Diphosphate + N-(L-Arginino)succinate (R01954, EC 6.3.4.5). Catalysed by argininosuccinate synthase: GM415_11290.
5. N-(L-Arginino)succinate <=> L-Arginine. N-(L-Arginino)succinate <=> Fumarate + L-Arginine (R01086, EC 4.3.2.1). Catalysed by argininosuccinate lyase: argH (GM415_11295).
6. L-Arginine <=> CO2 + Ammonia. Reaction R13308. No gene is listed for this step.

## Reaction sequence 15 (genes listed for only part of it)
1. Phosphoenolpyruvate + D-Erythrose 4-phosphate <=> 2-Dehydro-3-deoxy-D-arabino-heptonate 7-phosphate. Reaction R01826. No gene is listed for this step.
2. 2-Dehydro-3-deoxy-D-arabino-heptonate 7-phosphate <=> 3-Dehydroquinate. Reaction R03083. No gene is listed for this step.
3. 3-Dehydroquinate <=> 3-Dehydroshikimate. 3-Dehydroquinate <=> 3-Dehydroshikimate + H2O (R03084, EC 4.2.1.10). Catalysed by 3-dehydroquinate dehydratase II: GM415_14140.
4. 3-Dehydroshikimate <=> Shikimate. Reaction R02413. No gene is listed for this step.
5. Shikimate <=> Shikimate 3-phosphate. ATP + Shikimate <=> ADP + Shikimate 3-phosphate (R02412, EC 2.7.1.71). Catalysed by shikimate kinase: GM415_07775, aroL (GM415_16505).
6. Shikimate 3-phosphate <=> 5-O-(1-Carboxyvinyl)-3-phosphoshikimate. Phosphoenolpyruvate + Shikimate 3-phosphate <=> Orthophosphate + 5-O-(1-Carboxyvinyl)-3-phosphoshikimate (R03460, EC 2.5.1.19). Catalysed by 3-phosphoshikimate 1-carboxyvinyltransferase: aroA (GM415_01310), GM415_07070.
7. 5-O-(1-Carboxyvinyl)-3-phosphoshikimate <=> Chorismate. 5-O-(1-Carboxyvinyl)-3-phosphoshikimate <=> Chorismate + Orthophosphate (R01714, EC 4.2.3.5). Catalysed by chorismate synthase: aroC (GM415_16490).

## Reaction sequence 16 (genes listed for only part of it)
1. L-Valine <=> 3-Methyl-2-oxobutanoic acid. Reaction R01214 (GM415_12760, GM415_13500), as in step 5 of reaction sequence 1.
2. 3-Methyl-2-oxobutanoic acid <=> 2-Dehydropantoate. 5,10-Methylenetetrahydrofolate + 3-Methyl-2-oxobutanoic acid + H2O <=> Tetrahydrofolate + 2-Dehydropantoate (R01226, EC 2.1.2.11). Catalysed by 3-methyl-2-oxobutanoate hydroxymethyltransferase: panB (GM415_06425).
3. 2-Dehydropantoate <=> (R)-Pantoate. Reaction R02472. No gene is listed for this step.
4. New starting compound: L-Aspartate <=> beta-Alanine. L-Aspartate <=> beta-Alanine + CO2 (R00489, EC 4.1.1.11). Catalysed by aspartate 1-decarboxylase: GM415_01270.
5. (R)-Pantoate + beta-Alanine <=> Pantothenate. ATP + (R)-Pantoate + beta-Alanine <=> AMP + Diphosphate + Pantothenate (R02473, EC 6.3.2.1). Catalysed by pantoate--beta-alanine ligase: GM415_01265.

## Reaction sequence 17
1. Chorismate <=> Prephenate (R01715, EC 5.4.99.5). Catalysed by chorismate mutase / prephenate dehydratase: pheA (GM415_01305); chorismate mutase / prephenate dehydrogenase: GM415_01315.
2. Prephenate <=> Phenylpyruvate. Prephenate <=> Phenylpyruvate + H2O + CO2 (R01373, EC 4.2.1.51). Catalysed by chorismate mutase / prephenate dehydratase: pheA.
3. Phenylpyruvate <=> L-Phenylalanine. L-Phenylalanine + 2-Oxoglutarate <=> Phenylpyruvate + L-Glutamate (R00694, EC 2.6.1.1, 2.6.1.9). Catalysed by aspartate aminotransferase: GM415_06745; histidinol-phosphate aminotransferase: hisC, GM415_17615; aspartate aminotransferase: GM415_10565.

## Further reactions
- trans-Anhydromevalonate 5-phosphate <=> Isopentenyl phosphate. trans-Anhydromevalonate 5-phosphate <=> Isopentenyl phosphate + CO2 (R12895, EC 4.1.1.126). Catalysed by flavin prenyltransferase: GM415_10935.
- L-Glutamate <=> L-Glutamyl-tRNA(Glu). tRNA(Glu) + L-Glutamate + ATP <=> L-Glutamyl-tRNA(Glu) + Diphosphate + AMP (R05578, EC 6.1.1.17). Catalysed by glutamyl-tRNA synthetase: GM415_08145.
- 2-Phosphoglycolate <=> Glycolate. 2-Phosphoglycolate + H2O <=> Glycolate + Orthophosphate (R01334, EC 3.1.3.18). Catalysed by phosphoglycolate phosphatase: GM415_04910.
- Glycolate + Oxygen <=> Glyoxylate + Hydrogen peroxide (R00475, EC 1.1.3.15). Catalysed by glycolate dehydrogenase FAD-linked subunit: GM415_07300, GM415_17030; glycolate dehydrogenase iron-sulfur subunit: GM415_07310, GM415_17025.
- Hydrogen peroxide <=> Oxygen. 2 Hydrogen peroxide <=> Oxygen + 2 H2O (R00009, EC 1.11.1.6). Catalysed by catalase: GM415_09335.
- Glyoxylate + L-Glutamate <=> 2-Oxoglutarate + Glycine. Glycine + 2-Oxoglutarate <=> Glyoxylate + L-Glutamate (R00372, EC 2.6.1.-). Catalysed by 2-aminoadipate transaminase: GM415_12165.
- Glycine <=> L-Serine. 5,10-Methylenetetrahydrofolate + Glycine + H2O <=> Tetrahydrofolate + L-Serine (R00945, EC 2.1.2.1). Catalysed by glycine hydroxymethyltransferase: GM415_08195.
- Hydroxypyruvate <=> D-Glycerate. D-Glycerate + NAD+ <=> Hydroxypyruvate + NADH + H+ (R01388, EC 1.1.1.26). Catalysed by glyoxylate reductase: GM415_09505.
- Glycine <=> Ammonia. Glycine + Tetrahydrofolate + NAD+ <=> 5,10-Methylenetetrahydrofolate + Ammonia + CO2 + NADH + H+ (R01221, EC 1.4.1.27). Catalysed by glycine cleavage system P protein (glycine dehydrogenase) subunit 1: GM415_16435; glycine cleavage system P protein (glycine dehydrogenase) subunit 2: GM415_16440; dihydrolipoyl dehydrogenase: GM415_16445, lpdA (GM415_17685); glycine cleavage system T protein (aminomethyltransferase): gcvT (GM415_14105); glycine cleavage system H protein: gcvH (GM415_16430), gcvH (GM415_17680).
- Demethylmenaquinol <=> Menaquinol. Demethylmenaquinol + S-Adenosyl-L-methionine <=> Menaquinol + S-Adenosyl-L-homocysteine (R09736, EC 2.1.1.163). Catalysed by demethylmenaquinone methyltransferase / 2-methoxy-6-polyprenyl-1,4-benzoquinol methylase: GM415_07545.
- 4-Hydroxybenzoate + all-trans-Polyprenyl diphosphate <=> 4-Hydroxy-3-polyprenylbenzoate. all-trans-Polyprenyl diphosphate + 4-Hydroxybenzoate <=> 4-Hydroxy-3-polyprenylbenzoate + Diphosphate (R05000, EC 2.5.1.39). Catalysed by 4-hydroxybenzoate polyprenyltransferase: GM415_03535.
- 4-Hydroxy-3-polyprenylbenzoate <=> 2-Polyprenylphenol. 2-Polyprenylphenol + CO2 <=> 4-Hydroxy-3-polyprenylbenzoate (R04985, EC 4.1.1.98). Catalysed by 4-hydroxy-3-polyprenylbenzoate decarboxylase: GM415_10955; flavin prenyltransferase: GM415_10935.
- 2-Methoxy-6-all-trans-polyprenyl-1,4-benzoquinol <=> 5-Methoxy-2-methyl-3-(all-trans-polyprenyl)benzene-1,4-diol. S-Adenosyl-L-methionine + 2-Methoxy-6-all-trans-polyprenyl-1,4-benzoquinol <=> S-Adenosyl-L-homocysteine + 5-Methoxy-2-methyl-3-(all-trans-polyprenyl)benzene-1,4-diol (R09737, EC 2.1.1.201). Catalysed by demethylmenaquinone methyltransferase / 2-methoxy-6-polyprenyl-1,4-benzoquinol methylase: GM415_07545.
- D-Fructose 6-phosphate <=> D-Mannose 6-phosphate. D-Mannose 6-phosphate <=> D-Fructose 6-phosphate (R00772, EC 5.3.1.8). Catalysed by mannose-1-phosphate guanylyltransferase / mannose-6-phosphate isomerase: GM415_15885.
- D-Mannose 6-phosphate <=> D-Mannose 1-phosphate (R01818, EC 5.4.2.8). Catalysed by phosphomannomutase: GM415_03250; phosphomannomutase / phosphoglucomutase: GM415_06380.
- D-Mannose 1-phosphate <=> GDP-mannose. GTP + D-Mannose 1-phosphate <=> Diphosphate + GDP-mannose (R00885, EC 2.7.7.13). Catalysed by mannose-1-phosphate guanylyltransferase / mannose-6-phosphate isomerase: GM415_15885.
- Anthraniloyl-CoA <=> 2-Methylquinolin-4-ol. Anthraniloyl-CoA + 2 Malonyl-CoA <=> 2-Methylquinolin-4-ol + 3 CO2 + 3 CoA (R12049, EC 2.3.1.-). Catalysed by acyl carrier protein: GM415_08185, GM415_17635.
- Indoleglycerol phosphate <=> Indole. Indoleglycerol phosphate <=> Indole + D-Glyceraldehyde 3-phosphate (R02340, EC 4.2.1.20). Catalysed by tryptophan synthase alpha chain: GM415_01350; tryptophan synthase beta chain: trpB; tryptophan synthase beta chain: GM415_00890.
- L-Methionine <=> S-Adenosyl-L-methionine. Orthophosphate + Diphosphate + S-Adenosyl-L-methionine <=> ATP + L-Methionine + H2O (R00177, EC 2.5.1.6). Catalysed by S-adenosylmethionine synthetase: GM415_01275.
- Acetyl-CoA + Oxaloacetate <=> Citrate. Citrate + CoA <=> Acetyl-CoA + H2O + Oxaloacetate (R00351, EC 2.3.3.1). Catalysed by citrate synthase: GM415_16115.
- Citrate <=> cis-Aconitate. Citrate <=> cis-Aconitate + H2O (R01325, EC 4.2.1.3). Catalysed by aconitate hydratase A / 2-methylisocitrate dehydratase: GM415_07060.
- cis-Aconitate <=> Isocitrate. Isocitrate <=> cis-Aconitate + H2O (R01900, EC 4.2.1.3). Catalysed by aconitate hydratase A / 2-methylisocitrate dehydratase: GM415_07060.
- L-Arogenate <=> L-Phenylalanine. L-Arogenate <=> L-Phenylalanine + H2O + CO2 (R00691, EC 4.2.1.51). Catalysed by chorismate mutase / prephenate dehydratase: pheA.
- trans,trans-Farnesyl diphosphate <=> di-trans,poly-cis-Undecaprenyl diphosphate. trans,trans-Farnesyl diphosphate + 8 Isopentenyl diphosphate <=> di-trans,poly-cis-Undecaprenyl diphosphate + 8 Diphosphate (R06447, EC 2.5.1.31). Catalysed by undecaprenyl diphosphate synthase: GM415_12055.
- trans,trans-Farnesyl diphosphate <=> all-trans-Octaprenyl diphosphate. trans,trans-Farnesyl diphosphate + 5 Isopentenyl diphosphate <=> all-trans-Octaprenyl diphosphate + 5 Diphosphate (R09248, EC 2.5.1.90). Catalysed by octaprenyl-diphosphate synthase: GM415_07565.
- S-Farnesyl protein <=> Protein C-terminal S-farnesyl-L-cysteine. S-Farnesyl protein + H2O <=> Protein C-terminal S-farnesyl-L-cysteine + Peptide (R09845, EC 3.4.24.84). Catalysed by STE24 endopeptidase: GM415_01205.
- Acyl-carrier protein + Malonyl-CoA <=> Malonyl-[acyl-carrier protein]. Malonyl-CoA + Acyl-carrier protein <=> CoA + Malonyl-[acyl-carrier protein] (R01626, EC 2.3.1.39). Catalysed by [acyl-carrier-protein] S-malonyltransferase: GM415_04115.

This pathway is Biosynthesis of secondary metabolites - Pseudodesulfovibrio cashew.
KEGG pathway psel01110
Class: Pathway map
